Penicillin and cephalosporin biosynthesis in Acidimicrobium ferrooxidans (strain DSM 10331 / JCM 15462 / NBRC 103882 / ICP)
Subsystem of Path2Models BMID000000141888, a genome-scale metabolic model of Acidimicrobium ferrooxidans (strain DSM 10331 / JCM 15462 / NBRC 103882 / ICP). It holds 2 reactions and 2 genes.
The model assigns no subsystems; reactions are grouped by the KEGG pathway of their KEGG reaction, so a group may be only a fragment of its pathway. Arrows are two-way because the pipeline did not curate directions.

- H2O + penicillin <-> 6-aminopenicillanic acid zwitterion + fatty acid anion in the intracellular. Penicillin amidohydrolase (EC 3.5.1.11), encoded by Afer_0612.
- H2O + penicillin <-> penicilloic acid in the intracellular. Penicillin hydrolase (EC 3.5.2.6), encoded by Afer_0813.